# Cardiolipin Biosynthesis CL(i-12:0/i-18:0/a-15:0/i-14:0)[rac] (SMP0574960)

Organism: Bos taurus
Category: Metabolite Pathway / Metabolic
Propagated by homology from SMP0461865

## Description
Cardiolipin (CL) is an important component of the inner mitochondrial membrane where it constitutes about 20% of the total lipid composition. It is essential for the optimal function of numerous enzymes that are involved in mitochondrial energy metabolism (Wikipedia). Cardiolipin biosynthesis occurs mainly in the mitochondria, but there also exists an alternative synthesis route for CDP-diacylglycerol that takes place in the endoplasmic reticulum. This second route may supplement this pathway. All membrane-localized enzymes are coloured dark green in the image. First, dihydroxyacetone phosphate (or glycerone phosphate) from glycolysis is used by the cytosolic enzyme glycerol-3-phosphate dehydrogenase [NAD(+)] to synthesize sn-glycerol 3-phosphate. Second, the mitochondrial outer membrane enzyme glycerol-3-phosphate acyltransferase esterifies an acyl-group to the sn-1 position of sn-glycerol 3-phosphate to form 1-acyl-sn-glycerol 3-phosphate (lysophosphatidic acid or LPA). Third, the enzyme 1-acyl-sn-glycerol-3-phosphate acyltransferase converts LPA into phosphatidic acid (PA or 1,2-diacyl-sn-glycerol 3-phosphate) by esterifying an acyl-group to the sn-2 position of the glycerol backbone. PA is then transferred to the inner mitochondrial membrane to continue cardiolipin synthesis. Fourth, magnesium-dependent phosphatidate cytidylyltransferase catalyzes the conversion of PA into CDP-diacylglycerol. Fifth, CDP-diacylglycerol--glycerol-3-phosphate 3-phosphatidyltransferase synthesizes phosphatidylglycerophosphate (PGP). Sixth, phosphatidylglycerophosphatase and protein-tyrosine phosphatase dephosphorylates PGP to form phosphatidylglycerol (PG). Last, cardiolipin synthase catalyzes the synthesis of cardiolipin by transferring a phosphatidyl group from a second CDP-diacylglycerol to PG. It requires a divalent metal cation cofactor.

## Reactions among these elements
1. Dihydroxyacetone phosphate + NADH => Glycerol 3-phosphate + NAD; catalysed by Glycerol-3-phosphate dehydrogenase [NAD(+)], cytoplasmic (GPD1)
2. Isododecanoyl-CoA + Glycerol 3-phosphate => Coenzyme A + LysoPA(i-12:0/0:0); catalysed by Glycerol-3-phosphate acyltransferase
3. LysoPA(i-12:0/0:0) + Isooctadecanoyl-CoA => PA(i-12:0/i-18:0) + Coenzyme A; catalysed by 1-Acyl-sn-glycerol-3-phosphate acyltransferase epsilon
4. Cytidine triphosphate + PA(i-12:0/i-18:0) => Pyrophosphate + CDP-DG(i-12:0/i-18:0); catalysed by Phosphatidate cytidylyltransferase 2
5. CDP-DG(i-12:0/i-18:0) + Glycerol 3-phosphate => PGP(i-12:0/i-18:0) + Cytidine monophosphate; catalysed by CDP-diacylglycerol--glycerol-3-phosphate 3-phosphatidyltransferase, mitochondrial

## Proteins
Glycerol-3-phosphate dehydrogenase [NAD(+)], cytoplasmic (GPD1, Q5EA88); Glycerol-3-phosphate dehydrogenase [NAD(+)], cytoplasmic (GPD1, Q2HJE6); Phosphatidate cytidylyltransferase 2 (CDS2, A0JNC1); CDP-diacylglycerol--glycerol-3-phosphate 3-phosphatidyltransferase, mitochondrial (PGS1, Q2KJ28); Glycerol-3-phosphate acyltransferase; 1-Acyl-sn-glycerol-3-phosphate acyltransferase epsilon; Phosphatidylglycerophosphatase and protein-tyrosine phosphatase 1; Cardiolipin synthase

## Genes in the diagram
GPAM, AGPAT4, PTPMT1, CRLS1

## Metabolites
CDP-DG(a-15:0/i-14:0); CDP-DG(i-12:0/i-18:0); Coenzyme A; Cytidine monophosphate; Cytidine triphosphate; Dihydroxyacetone phosphate; Glycerol 3-phosphate; Hydrogen Ion; Isododecanoyl-CoA; Isooctadecanoyl-CoA; LysoPA(i-12:0/0:0); NAD; NADH; PA(i-12:0/i-18:0); PG(16:0/16:0); PGP(i-12:0/i-18:0); Phosphate; Pyrophosphate; Water

## References
PMID 16305752, PMID 16276094, PMID 19393038